A KEGG organism pathway
Organism: Mycobacterium tuberculosis HKBS1 (Prokaryotes > Bacteria > Actinomycetota > Mycobacterium)
Projected from a reference pathway through KEGG orthologs, so not all of it need apply to this organism.

Reactions:
5-Aminopentanoate <=> 5-Oxopentanoate. 5-Aminopentanoate + 2-Oxoglutarate <=> 5-Oxopentanoate + L-Glutamate (R02274, EC 2.6.1.48). Catalysed by 4-aminobutyrate aminotransferase / (S)-3-amino-2-methylpropionate transaminase / 5-aminovalerate transaminase: gabT (HKBS1_2738).
5-Oxopentanoate <=> Glutarate. 5-Oxopentanoate + NAD+ + H2O <=> Glutarate + NADH + H+ (R02401, EC 1.2.1.20). Catalysed by succinate-semialdehyde dehydrogenase / glutarate-semialdehyde dehydrogenase: gabD1 (HKBS1_0250), gabD2 (HKBS1_1829).
Glutaryl-CoA => Crotonoyl-CoA. Glutaryl-CoA + Electron-transferring flavoprotein <=> Crotonoyl-CoA + Reduced electron-transferring flavoprotein + CO2 (R02488, EC 1.3.8.6). Catalysed by glutaryl-CoA dehydrogenase: fadE7 (HKBS1_0415).
Crotonoyl-CoA => (S)-3-Hydroxybutanoyl-CoA. (S)-3-Hydroxybutanoyl-CoA <=> Crotonoyl-CoA + H2O (R03026, EC 4.2.1.17). Catalysed by enoyl-CoA hydratase: echA8 (HKBS1_1133), echA12 (HKBS1_1572), echA14 (HKBS1_2631), echA17 (HKBS1_3205); 3-hydroxyacyl-CoA dehydrogenase / enoyl-CoA hydratase / 3-hydroxybutyryl-CoA epimerase: fadB (HKBS1_0903).
(S)-3-Hydroxybutanoyl-CoA <=> Acetoacetyl-CoA. (S)-3-Hydroxybutanoyl-CoA + NAD+ <=> Acetoacetyl-CoA + NADH + H+ (R01975, EC 1.1.1.35). Catalysed by 3-hydroxyacyl-CoA dehydrogenase / enoyl-CoA hydratase / 3-hydroxybutyryl-CoA epimerase: fadB.
Acetoacetyl-CoA => Acetyl-CoA. 2 Acetyl-CoA <=> CoA + Acetoacetyl-CoA (R00238, EC 2.3.1.9). Catalysed by acetyl-CoA C-acetyltransferase: fadA2 (HKBS1_0260), fadA (HKBS1_0902), HKBS1_0962, fadA3 (HKBS1_1137), fadA4 (HKBS1_1411), HKBS1_1960, ltp3 (HKBS1_3736).
L-2-Aminoadipate 6-semialdehyde <=> L-2-Aminoadipate (R13037). Catalysed by L-aminoadipate-semialdehyde dehydrogenase: pcd (HKBS1_3481).
Enzyme N6-(dihydrolipoyl)lysine => Enzyme N6-(lipoyl)lysine. Enzyme N6-(dihydrolipoyl)lysine + NAD+ <=> Enzyme N6-(lipoyl)lysine + NADH + H+ (R07618, EC 1.8.1.4). Catalysed by dihydrolipoyl dehydrogenase: lpd (HKBS1_0480).
(S)-5-Amino-3-oxohexanoic acid => Acetoacetate + L-3-Aminobutyryl-CoA. (S)-5-Amino-3-oxohexanoic acid + Acetyl-CoA <=> L-3-Aminobutyryl-CoA + Acetoacetate (R10564, EC 2.3.1.247). Catalysed by 3-keto-5-aminohexanoate cleavage enzyme: HKBS1_1814.
4-Trimethylammoniobutanal => 4-Trimethylammoniobutanoate. 4-Trimethylammoniobutanal + NAD+ + H2O <=> 4-Trimethylammoniobutanoate + NADH + H+ (R03283, EC 1.2.1.3). Catalysed by aldehyde dehydrogenase (NAD+): HKBS1_0158, HKBS1_0239, aldA (HKBS1_0807).

This pathway is Lysine degradation - Mycobacterium tuberculosis HKBS1.
KEGG pathway mtq00310
Class: Metabolism > Amino acid metabolism
